Nucleotides and nucleic acids in an organism or community that the file does not name
Subsystem of SRR9219867.asm1 (Gibbons-Lab/2021_microbiome_course_data), a genome-scale metabolic model of an organism or community that the file does not name. It holds 5 reactions and 5 genes.
The model file names no subsystems; reactions are grouped by the subsystem or pathway that their identifiers have in BiGG, VMH, KEGG or MetaCyc, so a group may be only a fragment of its pathway.

1. 3  nucleotidase  guanosine 3  phosphate, EC 3.1.3.6
   Guanosine 3 phosphate + H2O <-> Guanosine + Phosphate  (cytosol)
   Genes: k141_20_17

2. Deoxycytidine kinase, EC 2.7.1.145, 2.7.1.213, 2.7.1.74
   ATP + Deoxycytidine -> ADP + DCMP + H+  (cytosol)
   Genes: k141_190_25

3. Phosphoribosylformylglycinamidine synthase, EC 6.3.5.3
   ATP + N2-Formyl-N1-(5-phospho-D-ribosyl)glycinamide + L-Glutamine + H2O -> ADP + 2-(Formamido)-N1-(5-phospho-D-ribosyl)acetamidine + L-Glutamate + 2 H+ + Phosphate  (cytosol)
   Genes: k141_276_38

4. Phosphoribosylaminoimidazole synthetase, EC 6.3.3.1
   ATP + 2-(Formamido)-N1-(5-phospho-D-ribosyl)acetamidine -> ADP + 5-amino-1-(5-phospho-D-ribosyl)imidazole + H+ + Phosphate  (cytosol)
   Genes: k141_134_42

5. Uricase, EC 1.7.3.3
   2 H2O + O2 + Urate -> Allantoin + CO2 + Hydrogen peroxide  (cytosol)
   Genes: k141_125_71

Genes: k141_20_17, k141_190_25, k141_134_42, k141_276_38, k141_125_71